504_or_mb1_mdr_rdr_dp_mb2_lib_bz_fix (JorgeAEP/JorgeEspejel_MasterThesis): Phosphate and sulfur
Organism: an organism or community that the file does not name
7 reactions and 1 gene.
The model file names no subsystems; reactions are grouped by the subsystem or pathway that their identifiers have in BiGG, VMH, KEGG or MetaCyc, so a group may be only a fragment of its pathway.

reaction | equation | compartment | EC | gene rule | PMID
FDMO1: FMN dependent monooxygenase  ethanesulfonate | O2 + Ethanesulfonate + Flavin mononucleotide reduced => Acetaldehyde + FMN + H+ + H2O + Sulfite | cytosol | - | BJFLDI_00083 | -
FDMO2_1: FMN dependent monooxygenase  butanesulfonate | O2 + Butanesulfonate + Flavin mononucleotide reduced => Butanal + FMN + H+ + H2O + Sulfite | cytosol | - | BJFLDI_00083 | -
FDMO3_1: FMN dependent monooxygenase  hexanesulfonate | O2 + Flavin mononucleotide reduced + Hexanesulfonate => FMN + H+ + H2O + Sulfite + Hexanal | cytosol | - | BJFLDI_00083 | -
FDMO4_1: FMN dependent monooxygenase  taurine | O2 + Taurine + Flavin mononucleotide reduced => FMN + H+ + H2O + Sulfite + Aminoacetaldehyde C2H5NO | cytosol | - | BJFLDI_00083 | -
FDMO5_1: FMN dependent monooxygenase  sulfoacetate | O2 + Flavin mononucleotide reduced + Sulfoacetate => FMN + Glyoxylate + H+ + H2O + Sulfite | cytosol | - | BJFLDI_00083 | -
FDMO6_1: FMN dependent monooxygenase  isethionate | O2 + Flavin mononucleotide reduced + Isethionate => FMN + Glycolaldehyde + H+ + H2O + Sulfite | cytosol | - | BJFLDI_00083 | -
FDMO_1: FmnRD dependent monooxygenase  methanesulfonate | Methanesulfonate + O2 + Flavin mononucleotide reduced => Formaldehyde + FMN + H+ + H2O + Sulfite | cytosol | - | BJFLDI_00083 | -